# Amino sugar and nucleotide sugar metabolism - Chlamydia trachomatis F/11-96
KEGG pathway ctch00520
Organism: Chlamydia trachomatis F/11-96 (Prokaryotes > Bacteria > Chlamydiota > Chlamydia)
The steps and any description are KEGG's general ones. This genome's genes are matched to them by orthology.
Class: Metabolism > Glycan biosynthesis and metabolism

[UDP-MurNAc biosynthesis, Fru-6P => UDP-MurNAc (module M00995, complete in this genome)]
1) D-Fructose 6-phosphate => D-Glucosamine 6-phosphate. L-Glutamine + D-Fructose 6-phosphate <=> L-Glutamate + D-Glucosamine 6-phosphate (R00768, EC 2.6.1.16). Catalysed by glutamine---fructose-6-phosphate transaminase (isomerizing): O173_04570.
2) D-Glucosamine 6-phosphate <=> alpha-D-Glucosamine 1-phosphate. alpha-D-Glucosamine 1-phosphate <=> D-Glucosamine 6-phosphate (R02060, EC 5.4.2.10). Catalysed by phosphoglucosamine mutase: glmM (O173_04565).
3) alpha-D-Glucosamine 1-phosphate => N-Acetyl-alpha-D-glucosamine 1-phosphate. Acetyl-CoA + alpha-D-Glucosamine 1-phosphate <=> CoA + N-Acetyl-alpha-D-glucosamine 1-phosphate (R05332, EC 2.3.1.157). Catalysed by bifunctional UDP-N-acetylglucosamine pyrophosphorylase / glucosamine-1-phosphate N-acetyltransferase: O173_03455.
4) N-Acetyl-alpha-D-glucosamine 1-phosphate => UDP-N-acetyl-alpha-D-glucosamine. UTP + N-Acetyl-alpha-D-glucosamine 1-phosphate <=> Diphosphate + UDP-N-acetyl-alpha-D-glucosamine (R00416, EC 2.7.7.23). Catalysed by UDP-N-acetylglucosamine/UDP-N-acetylgalactosamine diphosphorylase: O173_03965; bifunctional UDP-N-acetylglucosamine pyrophosphorylase / glucosamine-1-phosphate N-acetyltransferase: O173_03455.
5) UDP-N-acetyl-alpha-D-glucosamine => UDP-N-acetyl-3-(1-carboxyvinyl)-D-glucosamine. Phosphoenolpyruvate + UDP-N-acetyl-alpha-D-glucosamine <=> UDP-N-acetyl-3-(1-carboxyvinyl)-D-glucosamine + Orthophosphate (R00660, EC 2.5.1.7). Catalysed by UDP-N-acetylglucosamine 1-carboxyvinyltransferase: O173_02500.
6) UDP-N-acetyl-3-(1-carboxyvinyl)-D-glucosamine => UDP-N-acetylmuramate. UDP-N-acetylmuramate + NAD+ <=> UDP-N-acetyl-3-(1-carboxyvinyl)-D-glucosamine + NADH + H+ (R03191, EC 1.3.1.98). Catalysed by UDP-N-acetylmuramate dehydrogenase: O173_04655. Alternatively: UDP-N-acetylmuramate + NADP+ <=> UDP-N-acetyl-3-(1-carboxyvinyl)-D-glucosamine + NADPH + H+ (R03192, EC 1.3.1.98). Catalysed by UDP-N-acetylmuramate dehydrogenase: O173_04655.

[Further reactions]
N-Acetyl-alpha-D-galactosamine 1-phosphate <=> UDP-N-acetyl-D-galactosamine. UTP + N-Acetyl-alpha-D-galactosamine 1-phosphate <=> Diphosphate + UDP-N-acetyl-D-galactosamine (R10183, EC 2.7.7.83). Catalysed by UDP-N-acetylglucosamine/UDP-N-acetylgalactosamine diphosphorylase: O173_03965.
D-Mannose 6-phosphate <=> D-Mannose 1-phosphate (R01818, EC 5.4.2.8). Catalysed by phosphomannomutase: O173_01595.
alpha-D-Glucose 6-phosphate <=> beta-D-Fructose 6-phosphate (R02740, EC 5.3.1.9). Catalysed by glucose-6-phosphate isomerase: pgi (O173_02065).
alpha-D-Glucose 6-phosphate <=> D-Fructose 6-phosphate (R13199, EC 5.3.1.9). Catalysed by glucose-6-phosphate isomerase: pgi.
D-Glucose 1-phosphate <=> ADP-glucose. ATP + D-Glucose 1-phosphate <=> Diphosphate + ADP-glucose (R00948, EC 2.7.7.27). Catalysed by glucose-1-phosphate adenylyltransferase: O173_02705.

[Modules complete in this genome]
UDP-GlcNAc biosynthesis, prokaryotes, Fru-6P => UDP-GlcNAc (M00909)
UDP-MurNAc biosynthesis, Fru-6P => UDP-MurNAc (M00995)
